One subsystem of 290338.8 (emmamglass/ProbioticsAndWomensHealth), a genome-scale metabolic model of Citrobacter koseri ATCC BAA-895: 4 reactions and 7 genes.
The model file names no subsystems; reactions are grouped by the subsystem or pathway that their identifiers have in BiGG, VMH, KEGG or MetaCyc, so a group may be only a fragment of its pathway.
The model names genes by KEGG entries, such as cko:CKO_04868. These are probably homologs, not this organism's own genes.

reaction | equation | compartment | EC | gene rule | PMID
(5-L-Glutamyl)-Peptide:Taurine 5-Glutamyltransferase | Taurine + (5-L-Glutamyl)-peptide <-> 5-Glutamyl-taurine + Peptide | cytosol | 2.3.2.2 | cko:CKO_04868 | -
Acetyl-Coa:Phosphate Acetyltransferase | Phosphate + Acetyl-CoA <-> Acetylphosphate + CoA | cytosol | 2.3.1.8 | rtg:NCTC13098_06494 or cko:CKO_00497 or cko:CKO_00337 | -
Acetate Kinase (Ec:2.7.2.1) | ATP + Acetate <-> ADP + Acetylphosphate | cytosol | 2.7.2.1, 2.7.2.15 | cko:CKO_00498 | -
Taurine, 2-oxoglutarate:O2 oxidoreductase (sulfite-forming) | O2 + 2-Oxoglutarate + Taurine -> Aminoacetaldehyde + CO2 + Succinate + Sulfite | cytosol | 1.14.11.17 | cko:CKO_02809 or eoc:CE10_0333 | -

Genes: cko:CKO_04868, rtg:NCTC13098_06494, cko:CKO_00497, cko:CKO_00337, cko:CKO_02809, eoc:CE10_0333, cko:CKO_00498

Subsystem: Taurine and hypotaurine metabolism